A KEGG organism pathway
Organism: Bartonella henselae BM1374163 (Prokaryotes > Bacteria > Alphaproteobacteria > Bartonella)
Derived from the reference map by orthology, which does not show that the pathway is active here.
Only part of this genome's gene assignments is listed here.

Reactions:
- Ammonia => L-Glutamine. ATP + L-Glutamate + Ammonia <=> ADP + Orthophosphate + L-Glutamine (R00253, EC 6.3.1.2). Catalysed by glutamine synthetase: glnA1 (PRJBM_00394), glnA2 (PRJBM_00985).
- L-Glutamate <=> Ammonia. L-Glutamate + NAD+ + H2O <=> 2-Oxoglutarate + Ammonia + NADH + H+ (R00243, EC 1.4.1.2). Catalysed by glutamate dehydrogenase: PRJBM_01590.
- CO2 => HCO3-. HCO3- + H+ <=> CO2 + H2O (R10092, EC 4.2.1.1). Catalysed by carbonic anhydrase: cynT (PRJBM_01589).

Name of this pathway: Nitrogen metabolism - Bartonella henselae BM1374163
KEGG pathway bhn00910
Class: Metabolism > Energy metabolism
